Transport, Inner Membrane in Acidovorax caeni R 24608 (part 2 of 2)
Subsystem of EMBL GEMs Acidovorax caeni R 24608, a genome-scale metabolic model of Acidovorax caeni R 24608. It holds 167 reactions and 92 genes.
The model file names no subsystems; reactions are grouped by the subsystem or pathway that their identifiers have in BiGG, VMH, KEGG or MetaCyc, so a group may be only a fragment of its pathway.

reaction | equation | compartment | EC | gene rule | PMID
OROTt2_2pp: Orotate transport via proton symport (2 H) (periplasm) | 2 H+ [periplasm] + Orotate [periplasm] → 2 H+ [cytosol] + Orotate [cytosol] | several | - | WP_054256145.1 | -
OXFOt4pp: Oxalate:Formate antiporter (periplasm) | Formate [cytosol] + Oxalate [periplasm] ⇌ Oxalate [cytosol] + Formate [periplasm] | several | - | - | -
PA120abcpp: Phosphatidate transport via ABC system (n-C12:0, periplasm) | ATP [cytosol] + H2O [cytosol] + 1,2-didodecanoyl-sn-glycerol 3-phosphate [cytosol] → ADP [cytosol] + H+ [cytosol] + Phosphate [cytosol] + 1,2-didodecanoyl-sn-glycerol 3-phosphate [periplasm] | several | - | WP_054256576.1 or WP_054257049.1 | -
PA140abcpp: Phosphatidate transport via ABC system (n-C14:0, periplasm) | ATP [cytosol] + H2O [cytosol] + 1,2-ditetradecanoyl-sn-glycerol 3-phosphate [cytosol] → ADP [cytosol] + H+ [cytosol] + Phosphate [cytosol] + 1,2-ditetradecanoyl-sn-glycerol 3-phosphate [periplasm] | several | - | WP_054256576.1 or WP_054257049.1 | -
PA141abcpp: Phosphatidate transport via ABC system (n-C14:1, periplasm) | ATP [cytosol] + H2O [cytosol] + 1,2-ditetradec-7-enoyl-sn-glycerol 3-phosphate [cytosol] → ADP [cytosol] + H+ [cytosol] + Phosphate [cytosol] + 1,2-ditetradec-7-enoyl-sn-glycerol 3-phosphate [periplasm] | several | - | WP_054256576.1 or WP_054257049.1 | -
PA160abcpp: Phosphatidate transport via ABC system (n-C16:0, periplasm) | ATP [cytosol] + H2O [cytosol] + 1,2-dihexadecanoyl-sn-glycerol 3-phosphate [cytosol] → ADP [cytosol] + H+ [cytosol] + Phosphate [cytosol] + 1,2-dihexadecanoyl-sn-glycerol 3-phosphate [periplasm] | several | - | WP_054256576.1 or WP_054257049.1 | -
PA161abcpp: Phosphatidate transport via ABC system (n-C16:1, periplasm) | ATP [cytosol] + H2O [cytosol] + 1,2-dihexadec-9-enoyl-sn-glycerol 3-phosphate [cytosol] → ADP [cytosol] + H+ [cytosol] + Phosphate [cytosol] + 1,2-dihexadec-9-enoyl-sn-glycerol 3-phosphate [periplasm] | several | - | WP_054256576.1 or WP_054257049.1 | -
PA180abcpp: Phosphatidate transport via ABC system (n-C18:0, periplasm) | ATP [cytosol] + H2O [cytosol] + 1,2-dioctadecanoyl-sn-glycerol 3-phosphate [cytosol] → ADP [cytosol] + H+ [cytosol] + Phosphate [cytosol] + 1,2-dioctadecanoyl-sn-glycerol 3-phosphate [periplasm] | several | - | WP_054256576.1 or WP_054257049.1 | -
PA181abcpp: Phosphatidate transport via ABC system (n-C18:1, periplasm) | ATP [cytosol] + H2O [cytosol] + 1,2-dioctadec-11-enoyl-sn-glycerol 3-phosphate [cytosol] → ADP [cytosol] + H+ [cytosol] + Phosphate [cytosol] + 1,2-dioctadec-11-enoyl-sn-glycerol 3-phosphate [periplasm] | several | - | WP_054256576.1 or WP_054257049.1 | -
PACt3: Phenylacetic acid transport via sodium symport MSF | Sodium [periplasm] + Phenylacetic acid [periplasm] ⇌ Sodium [cytosol] + Phenylacetic acid [cytosol] | several | - | WP_054256186.1 | -
PE120abcpp: Phosphatidylethanolamine transport via ABC system (n-C12:0, periplasm) | ATP [cytosol] + H2O [cytosol] + Phosphatidylethanolamine (didodecanoyl, n-C12:0) [cytosol] → ADP [cytosol] + H+ [cytosol] + Phosphate [cytosol] + Phosphatidylethanolamine (didodecanoyl, n-C12:0) [periplasm] | several | - | WP_054256576.1 or WP_054257049.1 | -
PE140abcpp: Phosphatidylethanolamine transport via ABC system (n-C14:0, periplasm) | ATP [cytosol] + H2O [cytosol] + Phosphatidylethanolamine (ditetradecanoyl, n-C14:0) [cytosol] → ADP [cytosol] + H+ [cytosol] + Phosphate [cytosol] + Phosphatidylethanolamine (ditetradecanoyl, n-C14:0) [periplasm] | several | - | WP_054256576.1 or WP_054257049.1 | -
PE141abcpp: Phosphatidylethanolamine transport via ABC system (n-C14:1, periplasm) | ATP [cytosol] + H2O [cytosol] + Phosphatidylethanolamine (ditetradec-7-enoyl, n-C14:1) [cytosol] → ADP [cytosol] + H+ [cytosol] + Phosphate [cytosol] + Phosphatidylethanolamine (ditetradec-7-enoyl, n-C14:1) [periplasm] | several | - | WP_054256576.1 or WP_054257049.1 | -
PE160abcpp: Phosphatidylethanolamine transport via ABC system (n-C16:0, periplasm) | ATP [cytosol] + H2O [cytosol] + Phosphatidylethanolamine (dihexadecanoyl, n-C16:0) [cytosol] → ADP [cytosol] + H+ [cytosol] + Phosphate [cytosol] + Phosphatidylethanolamine (dihexadecanoyl, n-C16:0) [periplasm] | several | - | WP_054256576.1 or WP_054257049.1 | -
PE161abcpp: Phosphatidylethanolamine transport via ABC system (n-C16:1, periplasm) | ATP [cytosol] + H2O [cytosol] + Phosphatidylethanolamine (dihexadec-9enoyl, n-C16:1) [cytosol] → ADP [cytosol] + H+ [cytosol] + Phosphate [cytosol] + Phosphatidylethanolamine (dihexadec-9enoyl, n-C16:1) [periplasm] | several | - | WP_054256576.1 or WP_054257049.1 | -
PE180abcpp: Phosphatidylethanolamine transport via ABC system (n-C18:0, periplasm) | ATP [cytosol] + H2O [cytosol] + Phosphatidylethanolamine (dioctadecanoyl, n-C18:0) [cytosol] → ADP [cytosol] + H+ [cytosol] + Phosphate [cytosol] + Phosphatidylethanolamine (dioctadecanoyl, n-C18:0) [periplasm] | several | - | WP_054256576.1 or WP_054257049.1 | -
PE181abcpp: Phosphatidylethanolamine transport via ABC system (n-C18:1, periplasm) | ATP [cytosol] + H2O [cytosol] + Phosphatidylethanolamine (dioctadec-11-enoyl, n-C18:1) [cytosol] → ADP [cytosol] + H+ [cytosol] + Phosphate [cytosol] + Phosphatidylethanolamine (dioctadec-11-enoyl, n-C18:1) [periplasm] | several | - | WP_054256576.1 or WP_054257049.1 | -
PG120abcpp: Phosphatidylglycerol transport via ABC system (n-C12:0, periplasm) | ATP [cytosol] + H2O [cytosol] + Phosphatidylglycerol (didodecanoyl, n-C12:0) [cytosol] → ADP [cytosol] + H+ [cytosol] + Phosphate [cytosol] + Phosphatidylglycerol (didodecanoyl, n-C12:0) [periplasm] | several | - | WP_054256576.1 or WP_054257049.1 | -
PG140abcpp: Phosphatidylglycerol transport via ABC system (n-C14:0, periplasm) | ATP [cytosol] + H2O [cytosol] + Phosphatidylglycerol (ditetradecanoyl, n-C14:0) [cytosol] → ADP [cytosol] + H+ [cytosol] + Phosphate [cytosol] + Phosphatidylglycerol (ditetradecanoyl, n-C14:0) [periplasm] | several | - | WP_054256576.1 or WP_054257049.1 | -
PG141abcpp: Phosphatidylglycerol transport via ABC system (n-C14:1, periplasm) | ATP [cytosol] + H2O [cytosol] + Phosphatidylglycerol (ditetradec-7-enoyl, n-C14:1) [cytosol] → ADP [cytosol] + H+ [cytosol] + Phosphate [cytosol] + Phosphatidylglycerol (ditetradec-7-enoyl, n-C14:1) [periplasm] | several | - | WP_054256576.1 or WP_054257049.1 | -
PG160abcpp: Phosphatidylglycerol transport via ABC system (n-C16:0, periplasm) | ATP [cytosol] + H2O [cytosol] + Phosphatidylglycerol (dihexadecanoyl, n-C16:0) [cytosol] → ADP [cytosol] + H+ [cytosol] + Phosphate [cytosol] + Phosphatidylglycerol (dihexadecanoyl, n-C16:0) [periplasm] | several | - | WP_054256576.1 or WP_054257049.1 | -
PG161abcpp: Phosphatidylglycerol transport via ABC system (n-C16:1, periplasm) | ATP [cytosol] + H2O [cytosol] + Phosphatidylglycerol (dihexadec-9-enoyl, n-C16:1) [cytosol] → ADP [cytosol] + H+ [cytosol] + Phosphate [cytosol] + Phosphatidylglycerol (dihexadec-9-enoyl, n-C16:1) [periplasm] | several | - | WP_054256576.1 or WP_054257049.1 | -
PG180abcpp: Phosphatidylglycerol transport via ABC system (n-C18:0, periplasm) | ATP [cytosol] + H2O [cytosol] + Phosphatidylglycerol (dioctadecanoyl, n-C18:0) [cytosol] → ADP [cytosol] + H+ [cytosol] + Phosphate [cytosol] + Phosphatidylglycerol (dioctadecanoyl, n-C18:0) [periplasm] | several | - | WP_054256576.1 or WP_054257049.1 | -
PG181abcpp: Phosphatidylglycerol transport via ABC system (n-C18:1, periplasm) | ATP [cytosol] + H2O [cytosol] + Phosphatidylglycerol (dioctadec-11-enoyl, n-C18:1) [cytosol] → ADP [cytosol] + H+ [cytosol] + Phosphate [cytosol] + Phosphatidylglycerol (dioctadec-11-enoyl, n-C18:1) [periplasm] | several | - | WP_054256576.1 or WP_054257049.1 | -
PGP120abcpp: Phosphatidylglycerophosphate transport via ABC system (n-C12:0, periplasm) | ATP [cytosol] + H2O [cytosol] + Phosphatidylglycerophosphate (didodecanoyl, n-C12:0) [cytosol] → ADP [cytosol] + H+ [cytosol] + Phosphate [cytosol] + Phosphatidylglycerophosphate (didodecanoyl, n-C12:0) [periplasm] | several | - | WP_054256576.1 or WP_054257049.1 | -
PGP140abcpp: Phosphatidylglycerophosphate transport via ABC system (n-C14:0, periplasm) | ATP [cytosol] + H2O [cytosol] + Phosphatidylglycerophosphate (ditetradecanoyl, n-C14:0) [cytosol] → ADP [cytosol] + H+ [cytosol] + Phosphate [cytosol] + Phosphatidylglycerophosphate (ditetradecanoyl, n-C14:0) [periplasm] | several | - | WP_054256576.1 or WP_054257049.1 | -
PGP141abcpp: Phosphatidylglycerophosphate transport via ABC system (n-C14:1, periplasm) | ATP [cytosol] + H2O [cytosol] + Phosphatidylglycerophosphate (ditetradec-7-enoyl, n-C14:1) [cytosol] → ADP [cytosol] + H+ [cytosol] + Phosphate [cytosol] + Phosphatidylglycerophosphate (ditetradec-7-enoyl, n-C14:1) [periplasm] | several | - | WP_054256576.1 or WP_054257049.1 | -
PGP160abcpp: Phosphatidylglycerophosphate transport via ABC system (n-C16:0, periplasm) | ATP [cytosol] + H2O [cytosol] + Phosphatidylglycerophosphate (dihexadecanoyl, n-C16:0) [cytosol] → ADP [cytosol] + H+ [cytosol] + Phosphate [cytosol] + Phosphatidylglycerophosphate (dihexadecanoyl, n-C16:0) [periplasm] | several | - | WP_054256576.1 or WP_054257049.1 | -
PGP161abcpp: Phosphatidylglycerophosphate transport via ABC system (n-C16:1, periplasm) | ATP [cytosol] + H2O [cytosol] + Phosphatidylglycerophosphate (dihexadec-9-enoyl, n-C16:1) [cytosol] → ADP [cytosol] + H+ [cytosol] + Phosphate [cytosol] + Phosphatidylglycerophosphate (dihexadec-9-enoyl, n-C16:1) [periplasm] | several | - | WP_054256576.1 or WP_054257049.1 | -
PGP180abcpp: Phosphatidylglycerophosphate transport via ABC system (n-C18:0, periplasm) | ATP [cytosol] + H2O [cytosol] + Phosphatidylglycerophosphate (dioctadecanoyl, n-C18:0) [cytosol] → ADP [cytosol] + H+ [cytosol] + Phosphate [cytosol] + Phosphatidylglycerophosphate (dioctadecanoyl, n-C18:0) [periplasm] | several | - | WP_054256576.1 or WP_054257049.1 | -
PGP181abcpp: Phosphatidylglycerophosphate transport via ABC system (n-C18:1, periplasm) | ATP [cytosol] + H2O [cytosol] + Phosphatidylglycerophosphate (dioctadec-11-enoyl, n-C18:1) [cytosol] → ADP [cytosol] + H+ [cytosol] + Phosphate [cytosol] + Phosphatidylglycerophosphate (dioctadec-11-enoyl, n-C18:1) [periplasm] | several | - | WP_054256576.1 or WP_054257049.1 | -
PHEt2rpp: L-phenylalanine reversible transport via proton symport (periplasm) | H+ [periplasm] + L-Phenylalanine [periplasm] ⇌ H+ [cytosol] + L-Phenylalanine [cytosol] | several | - | WP_054256554.1 | -
PIt7ipp: Phosphate transport in via three Na+ symporter (periplasm) | 3 Sodium [periplasm] + Phosphate [periplasm] → 3 Sodium [cytosol] + Phosphate [cytosol] | several | - | WP_054255318.1 | -
PPA_1pp: Inorganic diphosphatase (one proton translocation) (periplasm) | H2O [cytosol] + Diphosphate [cytosol] → 2 Phosphate [cytosol] + H+ [periplasm] | several | 3.6.1.1 | WP_054255360.1 | -
PPAt2pp: H+/Propionate symporter (periplasm) | H+ [periplasm] + Propionate (n-C3:0) [periplasm] → H+ [cytosol] + Propionate (n-C3:0) [cytosol] | several | - | WP_054256396.1 | -
PPAt4pp: Na+/Propionate symporter (periplasm) | Sodium [periplasm] + Propionate (n-C3:0) [periplasm] → Sodium [cytosol] + Propionate (n-C3:0) [cytosol] | several | - | WP_054256396.1 | -
PPOHt2pp: Propanol transport in via proton symport (periplasm) | H+ [periplasm] + 1-Propanol [periplasm] → H+ [cytosol] + 1-Propanol [cytosol] | several | - | - | -
PROabcpp: L-proline transport via ABC system (periplasm) | ATP [cytosol] + H2O [cytosol] + L-Proline [periplasm] → ADP [cytosol] + H+ [cytosol] + Phosphate [cytosol] + L-Proline [cytosol] | several | - | WP_054257104.1 and WP_054257105.1 and WP_054257151.1 | -
PROt2rpp: L-proline reversible transport via proton symport (periplasm) | H+ [periplasm] + L-Proline [periplasm] ⇌ H+ [cytosol] + L-Proline [cytosol] | several | - | WP_054256188.1 | -
PROGLYabcpp: L-Prolinylglycine (Pro-Gly) transport via ABC system (periplasm) | ATP [cytosol] + H2O [cytosol] + L-Prolinylglycine [periplasm] → ADP [cytosol] + H+ [cytosol] + Phosphate [cytosol] + L-Prolinylglycine [cytosol] | several | - | (WP_054254623.1 and WP_054256603.1 and WP_054257024.1 and WP_054257025.1 and WP_054257026.1) or (WP_054256603.1 and WP_054257024.1 and WP_054257025.1 and WP_054257026.1 and WP_054257028.1) | -
PYRt2rpp: Pyruvate reversible transport via proton symport (periplasm) | H+ [periplasm] + Pyruvate [periplasm] ⇌ H+ [cytosol] + Pyruvate [cytosol] | several | - | WP_054256396.1 | -
PYRt4pp: Pyruvate transport via sodium symport | Sodium [periplasm] + Pyruvate [periplasm] → Sodium [cytosol] + Pyruvate [cytosol] | several | - | WP_054256396.1 | -
SALCHS4abcpp: Salmochelin S4 transport via ABC system periplasm | ATP [cytosol] + H2O [cytosol] + Salmochelin-S4 [cytosol] → ADP [cytosol] + H+ [cytosol] + Phosphate [cytosol] + Salmochelin-S4 [periplasm] | several | - | - | -
SO3abcpp: Sulfite transport via ABC system (periplasm) | ATP [cytosol] + H2O [cytosol] + Sulfite [periplasm] → ADP [cytosol] + H+ [cytosol] + Phosphate [cytosol] + Sulfite [cytosol] | several | - | WP_054255641.1 and WP_054256021.1 and WP_054256022.1 and WP_054256057.1 | -
SUCCt2_2pp: Succinate transport via proton symport (2 H) (periplasm) | 2 H+ [periplasm] + Succinate [periplasm] → 2 H+ [cytosol] + Succinate [cytosol] | several | - | WP_054256145.1 | -
SULFACabcpp: Sulfoacetate transport via ABC system (periplasm) | ATP [cytosol] + H2O [cytosol] + Sulfoacetate [periplasm] → ADP [cytosol] + H+ [cytosol] + Phosphate [cytosol] + Sulfoacetate [cytosol] | several | - | - | -
TAURabcpp: Taurine transport via ABC system (periplasm) | ATP [cytosol] + H2O [cytosol] + Taurine [periplasm] → ADP [cytosol] + H+ [cytosol] + Phosphate [cytosol] + Taurine [cytosol] | several | 3.6.3.36 | (WP_054254628.1 and WP_054254629.1 and WP_054254757.1) or (WP_054254629.1 and WP_054254757.1 and WP_082366510.1) or (WP_054255638.1 and WP_054255639.1 and WP_054255709.1) | -
TRPt2rpp: L-tryptophan reversible transport via proton symport (periplasm) | H+ [periplasm] + L-Tryptophan [periplasm] ⇌ H+ [cytosol] + L-Tryptophan [cytosol] | several | - | WP_054256554.1 | -
TYRt2rpp: L-tyrosine reversible transport via proton symport (periplasm) | H+ [periplasm] + L-Tyrosine [periplasm] ⇌ H+ [cytosol] + L-Tyrosine [cytosol] | several | - | WP_054256554.1 | -
UHBZ1t_pp: UHBZ1t LPAREN pp RPAREN | H+ [periplasm] + 4-Hydroxybenzoate [periplasm] ⇌ 4-Hydroxybenzoate [cytosol] + H+ [cytosol] | several | - | - | -
URAt2pp: Uracil transport in via proton symport (periplasm) | H+ [periplasm] + Uracil [periplasm] → H+ [cytosol] + Uracil [cytosol] | several | - | WP_054255116.1 | -
VALabcpp: L-valine transport via ABC system (periplasm) | ATP [cytosol] + H2O [cytosol] + L-Valine [periplasm] → ADP [cytosol] + H+ [cytosol] + Phosphate [cytosol] + L-Valine [cytosol] | several | - | (WP_054255022.1 and WP_054255023.1 and WP_054255024.1 and WP_054255025.1 and WP_074930139.1) or (WP_054255022.1 and WP_054255023.1 and WP_054255024.1 and WP_054255880.1 and WP_074930139.1) or (WP_054255022.1 and WP_054255023.1 and WP_054255025.1 and WP_054255881.1 and WP_074930139.1) or (WP_054255022.1 and WP_054255023.1 and WP_054255025.1 and WP_054256929.1 and WP_074930139.1) or (WP_054255497.1 and WP_054255879.1 and WP_054255881.1 and WP_054255882.1 and WP_054256372.1) or (WP_054255880.1 and WP_054256759.1 and WP_054256951.1 and WP_054256952.1 and WP_054256954.1) | -
XANt2pp: Xanthine transport in via proton symport (periplasm) | H+ [periplasm] + Xanthine [periplasm] → H+ [cytosol] + Xanthine [cytosol] | several | - | WP_054255953.1 or WP_082366519.1 | -
ARBt2rpp: L-arabinose transport via proton symport (periplasm) | L-Arabinose [periplasm] + H+ [periplasm] ⇌ L-Arabinose [cytosol] + H+ [cytosol] | several | - | - | -
ARBt3ipp: L-arabinose transport via proton antiport (periplasm) | L-Arabinose [cytosol] + H+ [periplasm] → H+ [cytosol] + L-Arabinose [periplasm] | several | - | WP_054255581.1 | -
ARGabcpp: L-arginine transport via ABC system (periplasm) | ATP [cytosol] + H2O [cytosol] + L-Arginine [periplasm] → ADP [cytosol] + L-Arginine [cytosol] + H+ [cytosol] + Phosphate [cytosol] | several | 3.6.3.21 | (WP_054254745.1 and WP_054254746.1) or (WP_054254770.1 and WP_054254771.1 and WP_054254772.1 and WP_054254773.1) | -
ARGt3pp: L-arginine transport out via proton antiport (cytoplasm to periplasm) | L-Arginine [cytosol] + H+ [periplasm] → H+ [cytosol] + L-Arginine [periplasm] | several | - | WP_054257649.1 | -
ASO4rt2rpp: Arsenate reversible transport via symport (periplasm) | H+ [periplasm] + Arsenate [periplasm] ⇌ Arsenate [cytosol] + H+ [cytosol] | several | - | WP_054255876.1 | -
ASO4t4pp: Arsenate transporter via sodium antiport (periplasm) | Arsenate [cytosol] + Sodium [periplasm] → Sodium [cytosol] + Arsenate [periplasm] | several | - | WP_054254908.1 | -
CITt3pp: Citrate transport out via proton antiport (periplasm) | Citrate [cytosol] + H+ [periplasm] → H+ [cytosol] + Citrate [periplasm] | several | - | - | -
CITt_kt: CITt kt | Citrate [periplasm] + H+ [periplasm] → Citrate [cytosol] + H+ [cytosol] | several | - | WP_054256017.1 | -
CYSabc2pp: L-cysteine export via ABC system (cytoplasm to periplasm) | ATP [cytosol] + L-Cysteine [cytosol] + H2O [cytosol] → ADP [cytosol] + H+ [cytosol] + Phosphate [cytosol] + L-Cysteine [periplasm] | several | 3.6.3.21 | WP_054257534.1 and WP_074930378.1 | -
CYSabcpp: L-cysteine uptake via ABC system (periplasm) | ATP [cytosol] + H2O [cytosol] + L-Cysteine [periplasm] → ADP [cytosol] + L-Cysteine [cytosol] + H+ [cytosol] + Phosphate [cytosol] | several | 3.6.3.21 | WP_054254745.1 and WP_054254746.1 and WP_054254747.1 | -
CYStpp: L-cysteine export via facilitated transport | L-Cysteine [cytosol] → L-Cysteine [periplasm] | several | - | WP_054256786.1 or WP_054256948.1 or WP_054257179.1 | -
DARBt2rpp: D-arabinose transport via proton symport (periplasm) | H+ [periplasm] + D Arabinose [periplasm] → H+ [cytosol] + D Arabinose [cytosol] | several | - | - | -
DARBt3ipp: D-arabinose transport via proton antiport (periplasm) | H+ [periplasm] + D Arabinose [cytosol] → H+ [cytosol] + D Arabinose [periplasm] | several | - | WP_054255581.1 | -
GTHRDabc2pp: Glutathione export via ABC system (cytoplasm to periplasm) | ATP [cytosol] + Reduced glutathione [cytosol] + H2O [cytosol] → ADP [cytosol] + H+ [cytosol] + Phosphate [cytosol] + Reduced glutathione [periplasm] | several | - | WP_054257534.1 and WP_074930378.1 | -
GTHRDabcpp: Reduced glutathione via ABC system (periplasm) | ATP [cytosol] + H2O [cytosol] + Reduced glutathione [periplasm] → ADP [cytosol] + Reduced glutathione [cytosol] + H+ [cytosol] + Phosphate [cytosol] | several | - | WP_054254623.1 and WP_054254624.1 and WP_054254625.1 and WP_054257286.1 | -
INDOLEt2pp: Indole transport via proton symport, irreversible (periplasm) | H+ [cytosol] + Indole [cytosol] → H+ [periplasm] + Indole [periplasm] | several | - | WP_054255925.1 or (WP_054256060.1 and WP_082366525.1) or (WP_054256060.1 and WP_054256849.1 and WP_082366525.1) | -
INDOLEt2rpp: Indole transport via proton symport, reversible (periplasm) | H+ [periplasm] + Indole [periplasm] ⇌ H+ [cytosol] + Indole [cytosol] | several | - | - | -
LCTSt3ipp: Lactose transport via proton aniport (periplasm) | Lactose [cytosol] + H+ [periplasm] → H+ [cytosol] + Lactose [periplasm] | several | - | WP_054255581.1 | -
LCTStpp: Lactose transport via proton symport (periplasm) | H+ [periplasm] + Lactose [periplasm] ⇌ H+ [cytosol] + Lactose [cytosol] | several | - | - | -
LYSabcpp: L-lysine transport via ABC system (periplasm) | ATP [cytosol] + H2O [cytosol] + L-Lysine [periplasm] → ADP [cytosol] + H+ [cytosol] + L-Lysine [cytosol] + Phosphate [cytosol] | several | 3.6.3.21 | (WP_054254745.1 and WP_054254746.1) or (WP_054254770.1 and WP_054254771.1 and WP_054254772.1 and WP_054254773.1) | -
LYSt3pp: L-lysine transport out via proton antiport (cytoplasm to periplasm) | L-Lysine [cytosol] + H+ [periplasm] → H+ [cytosol] + L-Lysine [periplasm] | several | - | WP_054254626.1 or WP_054257649.1 | -
LYSt2pp: L-lysine transport in via proton symport (periplasm) | H+ [periplasm] + L-Lysine [periplasm] → H+ [cytosol] + L-Lysine [cytosol] | several | - | WP_054257500.1 | -
MELIBt2pp: Melibiose transport in via symport (periplasm) | H+ [periplasm] + Melibiose [periplasm] → H+ [cytosol] + Melibiose [cytosol] | several | - | - | -
MELIBt3ipp: Melibiose transport in via antiport (periplasm) | Melibiose [cytosol] + H+ [periplasm] → H+ [cytosol] + Melibiose [periplasm] | several | - | WP_054255581.1 | -
THRabcpp: L-threonine transport via ABC system (periplasm) | ATP [cytosol] + H2O [cytosol] + L-Threonine [periplasm] → ADP [cytosol] + H+ [cytosol] + Phosphate [cytosol] + L-Threonine [cytosol] | several | - | (WP_054255022.1 and WP_054255023.1 and WP_054255024.1 and WP_054255025.1 and WP_074930139.1) or (WP_054255022.1 and WP_054255023.1 and WP_054255024.1 and WP_054255880.1 and WP_074930139.1) or (WP_054255022.1 and WP_054255023.1 and WP_054255025.1 and WP_054255881.1 and WP_074930139.1) or (WP_054255022.1 and WP_054255023.1 and WP_054255025.1 and WP_054256929.1 and WP_074930139.1) | -
THRt2pp: L-threonine efflux transport via proton antiport (periplasm) | L-Threonine [cytosol] + H+ [periplasm] → H+ [cytosol] + L-Threonine [periplasm] | several | - | WP_054255725.1 | -